Pyruvate metabolism in Raoultella planticola ATCC 33531
Subsystem of AGORA 1.03 Raoultella planticola ATCC 33531, a genome-scale metabolic model of Raoultella planticola ATCC 33531. It holds 29 reactions and 59 genes.

1. aldehyde dehydrogenase (aminoacetaldehyde, nad[c]) (AACGLYDH)
   Aminoacetaldehyde + Water + Nicotinamide adenine dinucleotide <=> Glycine + 2 proton + Nicotinamide adenine dinucleotide - reduced  (cytosol)
   Genes: g.242501.CDS.2878 or g.242501.CDS.2892 or g.242501.CDS.2376 or g.242501.CDS.1253 or g.242501.CDS.2087 or g.242501.CDS.4870 or g.242501.CDS.4926 or g.242501.CDS.1450

2. 2-Oxogluterate synthase (AKGS)
   carbon dioxide + Nicotinamide adenine dinucleotide - reduced + Succinyl-CoA => 2-Oxoglutarate + Coenzyme A + Nicotinamide adenine dinucleotide  (cytosol)
   Genes: g.242501.CDS.4515 or g.242501.CDS.4809

3. alcohol dehydrogenase (glycerol) (ALCD19), EC 1.1.1.21, 1.1.1.72
   D-Glyceraldehyde + proton + Nicotinamide adenine dinucleotide - reduced <=> Glycerol + Nicotinamide adenine dinucleotide  (cytosol)
   Genes: g.242501.CDS.3085 or g.242501.CDS.3334 or g.242501.CDS.934 or g.242501.CDS.3575 or g.242501.CDS.242 or g.242501.CDS.3181 or g.242501.CDS.1172

4. Dihydroxyacetone phosphotransferase (DHAPT), EC 2.7.1.121
   glycerone + Phosphoenolpyruvate => Dihydroxyacetone phosphate + pyruvate  (cytosol)
   Genes: g.242501.CDS.1488 or g.242501.CDS.1488 or g.242501.CDS.1488 or g.242501.CDS.1891 or g.242501.CDS.1488 or g.242501.CDS.1905

5. Methylglyoxal Synthase (MGSA), EC 4.2.3.3
   Dihydroxyacetone phosphate => methylglyoxal + hydrogenphosphate  (cytosol)
   Genes: g.242501.CDS.4143

6. Lactoylglutathione Lyase (LGTHL), EC 4.4.1.5
   Reduced glutathione + methylglyoxal => (R)-S-lactoylglutathionate(1-)  (cytosol)
   Genes: g.242501.CDS.3024

7. Hydroxyacylglutathione Hydrolase (GLYOX), EC 3.1.2.6
   Water + (R)-S-lactoylglutathionate(1-) => Reduced glutathione + proton + (R)-lactate  (cytosol)
   Genes: g.242501.CDS.5290

8. D-Lactate dehydrogenase irreversible (D_LACD)
   2 Ferricytochrome c + (R)-lactate => 2 Ferrocytochrome C + 2 proton + pyruvate  (cytosol)
   Genes: g.242501.CDS.2198 or g.242501.CDS.3029

9. D-Lactate Dehydrogenase (LDH_D), EC 1.1.1.28
   (R)-lactate + Nicotinamide adenine dinucleotide <=> proton + Nicotinamide adenine dinucleotide - reduced + pyruvate  (cytosol)
   Genes: (g.242501.CDS.3029 or g.242501.CDS.2198) or (g.242501.CDS.2198 or g.242501.CDS.3029)

10. pyruvate formate lyase (PFL), EC 2.3.1.54
   Coenzyme A + pyruvate => Acetyl-CoA + Formate  (cytosol)
   Genes: (g.242501.CDS.686 or g.242501.CDS.2827 or g.242501.CDS.2295 or g.242501.CDS.3710 or g.242501.CDS.4657 or g.242501.CDS.4607) or (g.242501.CDS.4927 or g.242501.CDS.3107 or g.242501.CDS.4374 or g.242501.CDS.788 or g.242501.CDS.4706)

11. acetaldehyde dehydrogenase (acetylating) (ACALD), EC 1.2.1.10
   acetaldehyde + Coenzyme A + Nicotinamide adenine dinucleotide <=> Acetyl-CoA + proton + Nicotinamide adenine dinucleotide - reduced  (cytosol)
   Genes: g.242501.CDS.3575

12. Acetyl-CoA:carbon-dioxide ligase (ADP-forming) (ACCOACL)
   Acetyl-CoA + Carboxybiotin-carboxyl-carrier protein => Holocarboxylase (biotin covalent bound to Lys residue of apoC) + Malonyl-CoA  (cytosol)
   Genes: g.242501.CDS.2653 and g.242501.CDS.777

13. Pyruvate-flavodoxin oxidoreductase (EC 1.2.7.-) (POR4)
   Acetyl-CoA + carbon dioxide + Reduced ferredoxin <=> Coenzyme A + Oxidized ferredoxin + proton + pyruvate  (cytosol)
   Genes: g.242501.CDS.3175

14. pyruvate oxidase (POX)
   Water + pyruvate + Ubiquinone-8 => acetate + carbon dioxide + Ubiquinol-8  (cytosol)
   Genes: g.242501.CDS.4211

15. acetate kinase (ACKr), EC 2.7.2.1, 2.7.2.15
   acetate + ATP <=> Acetyl phosphate + ADP  (cytosol)
   Genes: (g.242501.CDS.2012 or g.242501.CDS.3546 or g.242501.CDS.2462) or g.242501.CDS.2012

16. acylphosphatase (2) (ACYP_2), EC 3.6.1.7
   Acetyl phosphate + Water => acetate + proton + hydrogenphosphate  (cytosol)
   Genes: g.242501.CDS.4924

17. Pyrophosphate:acetate phosphotransferase (PPIACPT)
   acetate + Diphosphate => Acetyl phosphate + hydrogenphosphate  (cytosol)
   Genes: g.242501.CDS.4086 or g.242501.CDS.3558 or g.242501.CDS.4395

18. phosphotransacetylase (PTAr), EC 2.3.1.8
   Acetyl-CoA + hydrogenphosphate <=> Acetyl phosphate + Coenzyme A  (cytosol)
   Genes: g.242501.CDS.2571

19. pyruvate decarboxylase (PYRDC), EC 4.1.1.1
   proton + pyruvate => acetaldehyde + carbon dioxide  (cytosol)
   Genes: g.242501.CDS.2073 or g.242501.CDS.2073

20. Formate-hydrogen lyase (FHL)
   Formate + proton => carbon dioxide + Hydrogen  (cytosol)

21. D-lactate dehydrogenase (LDH_D2)
   (R)-lactate + Ubiquinone-8 => pyruvate + Ubiquinol-8  (cytosol)
   Genes: g.242501.CDS.2198 or g.242501.CDS.3029

22. Lactaldehyde Dehydrogenase (LCADi), EC 1.2.1.22
   Water + (S)-lactaldehyde + Nicotinamide adenine dinucleotide => 2 proton + (S)-lactate + Nicotinamide adenine dinucleotide - reduced  (cytosol)
   Genes: (g.242501.CDS.2967 or g.242501.CDS.251) or g.242501.CDS.3879

23. S lactate acetaldehyde lyase formate forming, irreversible (LACLi)
   (S)-lactate => acetaldehyde + Formate  (cytosol)
   Genes: g.242501.CDS.3797 or g.242501.CDS.887

24. L-Lactate dehydrogenase, irreversible (L_LACD)
   2 Ferricytochrome c + (S)-lactate => 2 Ferrocytochrome C + 2 proton + pyruvate  (cytosol)
   Genes: g.242501.CDS.1752 or g.242501.CDS.3288

25. L-Lactate dehydrogenase (ubiquinone) (L_LACD2), EC 1.1.2.3
   (S)-lactate + Ubiquinone-8 => pyruvate + Ubiquinol-8  (cytosol)
   Genes: g.242501.CDS.3288 or g.242501.CDS.1752

26. L-Lactate dehydrogenase (menaquinone) (L_LACD3), EC 1.1.2.3
   (S)-lactate + Menaquinone 8 => Menaquinol 8 + pyruvate  (cytosol)
   Genes: g.242501.CDS.3288 or g.242501.CDS.1752

27. Lactaldehyde reductase (glycolaldehyde) (LCAR2)
   glycolaldehyde + proton + Nicotinamide adenine dinucleotide - reduced <=> 1,2-Ethanediol + Nicotinamide adenine dinucleotide  (cytosol)
   Genes: g.242501.CDS.1542

28. Malic Enzyme (NADP) (ME2), EC 1.1.1.40
   (S)-malate(2-) + Nicotinamide adenine dinucleotide phosphate => carbon dioxide + Nicotinamide adenine dinucleotide phosphate - reduced + pyruvate  (cytosol)
   Genes: g.242501.CDS.2022

29. phosphoenolpyruvate carboxylase (PPC), EC 4.1.1.31
   carbon dioxide + Water + Phosphoenolpyruvate => proton + Oxaloacetate + hydrogenphosphate  (cytosol)
   Genes: g.242501.CDS.99